224308.43 (emmamglass/ProbioticsAndWomensHealth): Primary bile acid biosynthesis
Organism: Bacillus subtilis subsp. subtilis str. 168
4 reactions and 1 gene.
The model file names no subsystems; reactions are grouped by the subsystem or pathway that their identifiers have in BiGG, VMH, KEGG or MetaCyc, so a group may be only a fragment of its pathway.
Identifiers like cbb:CLD_2374 are KEGG genes, often of other species, which seem to stand in for this genome's matching genes.

1. Glycochenodeoxycholate amidohydrolase, EC 3.5.1.24
   Glycochenodeoxycholate + H2O <-> Chenodiol + Glycine  (cytosol)
   Genes: cbb:CLD_2374

2. Glycocholate amidohydrolase, EC 3.5.1.24
   Glycocholate + H2O <-> Cholate + Glycine  (cytosol)
   Genes: cbb:CLD_2374

3. Taurocholate amidohydrolase, EC 3.5.1.24
   Taurocholate + H2O <-> Taurine + Cholate  (cytosol)
   Genes: cbb:CLD_2374

4. chenodeoxycholoyltaurine amidohydrolase, EC 3.5.1.24, 3.5.1.74
   Taurochenodeoxycholate + H2O <-> Taurine + Chenodiol  (cytosol)
   Genes: cbb:CLD_2374